EMBL GEMs Neisseria shayeganii 871: Valine, leucine, and isoleucine metabolism
Organism: Neisseria shayeganii 871
16 reactions and 12 genes.
The model file names no subsystems; reactions are grouped by the subsystem or pathway that their identifiers have in BiGG, VMH, KEGG or MetaCyc, so a group may be only a fragment of its pathway.

- H+ + 2 Pyruvate => (S)-2-Acetolactate + CO2 in the cytosol. Acetolactate synthase (EC 2.2.1.6), encoded by WP_009118434.1 and WP_009118435.1.
- (R)-2,3-Dihydroxy-3-methylbutanoate + Nicotinamide adenine dinucleotide phosphate <=> (S)-2-Acetolactate + H+ + Nicotinamide adenine dinucleotide phosphate - reduced in the cytosol. Ketol-acid reductoisomerase (2,3-dihydroxy-3-methylbutanoate) (EC 1.1.1.86), encoded by WP_040660135.1.
- (R)-2,3-Dihydroxy-3-methylbutanoate => 3-Methyl-2-oxobutanoate + H2O in the cytosol. Dihydroxy-acid dehydratase (2,3-dihydroxy-3-methylbutanoate) (EC 4.2.1.9), encoded by WP_009117947.1 or WP_009118834.1.
- 3-Methyl-2-oxobutanoate + Acetyl-CoA + H2O => 3-Carboxy-3-hydroxy-4-methylpentanoate + Coenzyme A + H+ in the cytosol. 2-isopropylmalate synthase (EC 2.3.3.13), encoded by WP_009117934.1.
- 2-Isopropylmaleate + H2O <=> 3-Carboxy-3-hydroxy-4-methylpentanoate in the cytosol. 2-isopropylmalate hydratase (EC 4.2.1.33), encoded by WP_009118488.1 or (WP_009118488.1 and WP_040660092.1).
- 2-Oxoglutarate + L-Valine <=> 3-Methyl-2-oxobutanoate + L-Glutamate in the cytosol. Valine transaminase (EC 2.6.1.6), encoded by WP_009117916.1.
- 2-Oxoglutarate + L-Isoleucine <=> (S)-3-Methyl-2-oxopentanoate + L-Glutamate in the cytosol. Isoleucine transaminase (EC 2.6.1.42), encoded by WP_009117916.1.
- 2-Oxoglutarate + L-Leucine <=> 4-Methyl-2-oxopentanoate + L-Glutamate in the cytosol. Leucine transaminase (EC 2.6.1.67), encoded by WP_009117916.1.
- 4-Methyl-2-oxopentanoate + L-Glutamate => 2-Oxoglutarate + L-Leucine in the cytosol. Leucine transaminase (irreversible) (EC 2.6.1.67), encoded by WP_009118803.1.
- 3-Carboxy-2-hydroxy-4-methylpentanoate + Nicotinamide adenine dinucleotide => 3-Carboxy-4-methyl-2-oxopentanoate + H+ + Nicotinamide adenine dinucleotide - reduced in the cytosol. 3-isopropylmalate dehydrogenase (EC 1.1.1.85), encoded by WP_009118133.1.
- 3-Carboxy-4-methyl-2-oxopentanoate + H+ => 4-Methyl-2-oxopentanoate + CO2 in the cytosol. 2-Oxo-4-methyl-3-carboxypentanoate decarboxylation (EC 1.1.1.85), spontaneous (no gene).
- 3-Carboxy-2-hydroxy-4-methylpentanoate <=> 2-Isopropylmaleate + H2O in the cytosol. 3-isopropylmalate dehydratase (EC 4.2.1.33), encoded by WP_009118488.1 or (WP_009118488.1 and WP_040660092.1).
- L-Threonine => 2-Oxobutanoate + Ammonium in the cytosol. L-threonine deaminase (EC 4.3.1.19), encoded by WP_009119307.1.
- 2-Oxobutanoate + H+ + Pyruvate => (S)-2-Aceto-2-hydroxybutanoate + CO2 in the cytosol. 2-aceto-2-hydroxybutanoate synthase (EC 2.2.1.6), encoded by WP_009118434.1 and WP_009118435.1.
- (S)-2-Aceto-2-hydroxybutanoate + H+ + Nicotinamide adenine dinucleotide phosphate - reduced <=> (R)-2,3-Dihydroxy-3-methylpentanoate + Nicotinamide adenine dinucleotide phosphate in the cytosol. Ketol-acid reductoisomerase (2-Acetolactate) (EC 1.1.1.86), encoded by WP_040660135.1.
- (R)-2,3-Dihydroxy-3-methylpentanoate => (S)-3-Methyl-2-oxopentanoate + H2O in the cytosol. Dihydroxy-acid dehydratase (2,3-dihydroxy-3-methylpentanoate) (EC 4.2.1.9), encoded by WP_009117947.1 or WP_009118834.1.

Genes: WP_009118434.1, WP_009118435.1, WP_009117947.1, WP_009118834.1, WP_009117916.1, WP_009118133.1, WP_009118488.1, WP_040660092.1, WP_009117934.1, WP_040660135.1, WP_009118803.1, WP_009119307.1